Peptidoglycan biosynthesis in Arabidopsis thaliana
Subsystem of iRS1597 (opencobra/m_model_collection), a genome-scale metabolic model of Arabidopsis thaliana. It holds 3 reactions and 4 genes.
The model file names no subsystems; reactions are grouped by the subsystem or pathway that their identifiers have in BiGG, VMH, KEGG or MetaCyc, so a group may be only a fragment of its pathway.

- Orthophosphate + ADP + Undecaprenyl-diphospho-N-acetylmuramoyl-(N-acetylglucosamine)-L- (C05894_c) -> NH3 + ATP + H+ + Undecaprenyl-diphospho-N-acetylmuramoyl-(N-acetylglucosamine)-L- (C05893_c) in the cytoplasm. Undecaprenyl-diphospho-N-acetylmuramoyl-(N-acetylglucosamine)-L-alanyl-gamma-D-glutamyl-L-lysyl-D-alanyl-D-alanine:ammonia ligase (ADP-forming), encoded by GLN1;5 or GLN1.3 or GSR 1.
- UDP + H+ + Undecaprenyl-diphospho-N-acetylmuramoyl-(N-acetylglucosamine)-L- (C05893_c) <-> UDP-N-acetyl-D-glucosamine + MurAc(oyl-L-Ala-D-gamma-Glu-L-Lys-D-Ala-D-Ala)-diphospho- in the cytoplasm. UDP-N-acetyl-D-glucosamine:N-acetyl-alpha-D-muramyl(oyl-L-Ala-gamma-D-Glu-L-Lys-D-Ala-D-Ala)-diphosphoundecaprenol 4-beta-N-acetylglucosaminlytransferase, encoded by AT1G73740.
- Undecaprenyl-diphospho-N-acetylmuramoyl-L-alanyl-D-glutamyl-meso- + UDP-N-acetyl-D-glucosamine -> Undecaprenyl-diphospho-N-acetylmuramoyl-(N-acetylglucosamine)-L- (C05898_c) + UDP + H+ in the cytoplasm. UDP-N-acetyl-D-glucosamine:undecaprenyl-diphospho-N-acetylmuramoyl-L-alanyl-gamma-D-glutamyl-meso-2,6-diaminopimeloyl-D-alanyl-D-alanine 4-beta-N-acetylglucosaminlytransferase, encoded by AT1G73740.

Genes: GLN1;5, GLN1.3, GSR 1, AT1G73740